Cardiolipin Biosynthesis CL(18:1(11Z)/18:3(6Z,9Z,12Z)/18:3(6Z,9Z,12Z)/18:3(6Z,9Z,12Z)) (SMP0081818, PW082834)

Organism: Arabidopsis thaliana
Category: Metabolic

Reactions and transport:
1. NADH + Dihydroxyacetone phosphate + Hydrogen Ion => NAD + Glycerol 3-phosphate; catalysed by Glycerol-3-phosphate dehydrogenase [NAD(+)], chloroplastic (DHAPRD)
2. Glycerol 3-phosphate + cis-Vaccenoyl-CoA => Coenzyme A + LPA(18:1(11Z)/0:0); catalysed by glycerol-3-phosphate acyltransferase 1 (GPAT1)
3. gamma-Linolenoyl-CoA + LPA(18:1(11Z)/0:0) => Coenzyme A + PA(18:1(11Z)/18:3(6Z,9Z,12Z)); catalysed by 1-acyl-sn-glycerol-3-phosphate acyltransferase 3 (LPAT3)
4. Transport: PA(18:1(11Z)/18:3(6Z,9Z,12Z)) [Mitochondrial Outer Membrane] => PA(18:1(11Z)/18:3(6Z,9Z,12Z)) [Mitochondrial Inner Membrane]
5. PA(18:1(11Z)/18:3(6Z,9Z,12Z)) + Cytidine triphosphate => Pyrophosphate + CDP-DG(18:1(11Z)/18:3(6Z,9Z,12Z)); catalysed by Phosphatidate cytidylyltransferase 1 (CDS1); EC 2.7.7.41
6. CDP-DG(18:1(11Z)/18:3(6Z,9Z,12Z)) + Glycerol 3-phosphate => PGP(18:1(11Z)/18:3(6Z,9Z,12Z)) + Cytidine monophosphate; catalysed by CDP-diacylglycerol--glycerol-3-phosphate 3-phosphatidyltransferase 1, chloroplastic (PGP1); EC 2.7.8.5
7. PGP(18:1(11Z)/18:3(6Z,9Z,12Z)) + Water => PG(18:1(11Z)/18:3(6Z,9Z,12Z)) + Phosphate; catalysed by Putative dual specificity protein phosphatase DSP8 (AT2G35680)
8. CDP-DG(18:3(6Z,9Z,12Z)/18:3(6Z,9Z,12Z)) + PG(18:1(11Z)/18:3(6Z,9Z,12Z)) => Cytidine monophosphate + CL(18:1(11Z)/18:3(6Z,9Z,12Z)/18:3(6Z,9Z,12Z)/18:3(6Z,9Z,12Z)); catalysed by Cardiolipin synthase (CMP-forming), mitochondrial (CLS)

Linked pathways:
Glycolysis via Dihydroxyacetone phosphate

Proteins:
Cardiolipin synthase (CMP-forming), mitochondrial (CLS, Q93YW7); Phosphatidate cytidylyltransferase 1 (CDS1, O04928); 1-acyl-sn-glycerol-3-phosphate acyltransferase 3 (LPAT3, Q9SYC8); Putative dual specificity protein phosphatase DSP8 (AT2G35680, Q9ZQP1); glycerol-3-phosphate acyltransferase 1 (GPAT1, Q9SHJ5); CDP-diacylglycerol--glycerol-3-phosphate 3-phosphatidyltransferase 1, chloroplastic (PGP1, O80952); Glycerol-3-phosphate dehydrogenase [NAD(+)] 1, chloroplastic (DHAPRD, Q9SCX9)

Metabolites:
CDP-DG(18:1(11Z)/18:3(6Z,9Z,12Z)); CDP-DG(18:3(6Z,9Z,12Z)/18:3(6Z,9Z,12Z)); CL(18:1(11Z)/18:3(6Z,9Z,12Z)/18:3(6Z,9Z,12Z)/18:3(6Z,9Z,12Z)); Coenzyme A; Cytidine monophosphate; Cytidine triphosphate; Dihydroxyacetone phosphate; Glycerol 3-phosphate; Hydrogen Ion; LPA(18:1(11Z)/0:0); NAD; NADH; PA(18:1(11Z)/18:3(6Z,9Z,12Z)); PG(18:1(11Z)/18:3(6Z,9Z,12Z)); PGP(18:1(11Z)/18:3(6Z,9Z,12Z)); Phosphate; Pyrophosphate; Water; cis-Vaccenoyl-CoA; gamma-Linolenoyl-CoA

Summary:
Cardiolipin (CL) is an important component of the inner mitochondrial membrane, and it is essential for the optimal function of numerous enzymes that are involved in mitochondrial energy metabolism (Wikipedia). Cardiolipin biosynthesis occurs mainly in the mitochondria. All membrane-localized enzymes are coloured dark green in the image. First, dihydroxyacetone phosphate (or glycerone phosphate) from glycolysis is used by the chloroplastic enzyme glycerol-3-phosphate dehydrogenase [NAD(+)] to synthesize sn-glycerol 3-phosphate. Second, the mitochondrial enzyme glycerol-3-phosphate acyltransferase esterifies an acyl-group to the sn-1 position of sn-glycerol 3-phosphate to form 1-acyl-sn-glycerol 3-phosphate (lysophosphatidic acid or LPA). Third, the enzyme 1-acyl-sn-glycerol-3-phosphate acyltransferase converts LPA into phosphatidic acid (PA or 1,2-diacyl-sn-glycerol 3-phosphate) by esterifying an acyl-group to the sn-2 position of the glycerol backbone. PA is then transferred to the inner mitochondrial membrane to continue cardiolipin synthesis. Fourth, magnesium-dependent phosphatidate cytidylyltransferase catalyzes the conversion of PA into CDP-diacylglycerol. Fifth, CDP-diacylglycerol--glycerol-3-phosphate 3-phosphatidyltransferase synthesizes phosphatidylglycerophosphate (PGP). Sixth, phosphatidylglycerophosphatase and protein-tyrosine phosphatase dephosphorylates PGP to form phosphatidylglycerol (PG). Last, cardiolipin synthase catalyzes the synthesis of cardiolipin by transferring a phosphatidyl group from a second CDP-diacylglycerol to PG. It requires a divalent metal cation cofactor.